Biosynthesis of cofactors - Hirschia baltica (part 2 of 2)
KEGG pathway hba01240
Organism: Hirschia baltica (Prokaryotes > Bacteria > Alphaproteobacteria > Hirschia)
Projected from a reference pathway through KEGG orthologs, so not all of it need apply to this organism.

[Ubiquinone biosynthesis, prokaryotes, chorismate (+ polyprenyl-PP) => ubiquinol (module M00117, partly present)]
Step 3: 4-Hydroxy-3-polyprenylbenzoate => 2-Polyprenylphenol. Reaction R04985. No gene is listed for this step.
Step 4: 2-Polyprenylphenol => 2-Polyprenyl-6-hydroxyphenol. Reaction R08768. No gene is listed for this step.
Step 5: 2-Polyprenyl-6-hydroxyphenol => 2-Polyprenyl-6-methoxyphenol. 2-Polyprenyl-6-hydroxyphenol + S-Adenosyl-L-methionine <=> 2-Polyprenyl-6-methoxyphenol + S-Adenosyl-L-homocysteine (R08769, EC 2.1.1.222). Catalysed by 2-polyprenyl-6-hydroxyphenyl methylase / 3-demethylubiquinone-9 3-methyltransferase: Hbal_0804.
Step 6: 2-Polyprenyl-6-methoxyphenol => 2-Methoxy-6-all-trans-polyprenyl-1,4-benzoquinol. 2-Polyprenyl-6-methoxyphenol + Oxygen <=> 2-Methoxy-6-all-trans-polyprenyl-1,4-benzoquinol + H2O (R12658, EC 1.14.13.-). Catalysed by 2-octaprenyl-6-methoxyphenol hydroxylase: Hbal_0019.
Step 7: 2-Methoxy-6-all-trans-polyprenyl-1,4-benzoquinol => 5-Methoxy-2-methyl-3-(all-trans-polyprenyl)benzene-1,4-diol. S-Adenosyl-L-methionine + 2-Methoxy-6-all-trans-polyprenyl-1,4-benzoquinol <=> S-Adenosyl-L-homocysteine + 5-Methoxy-2-methyl-3-(all-trans-polyprenyl)benzene-1,4-diol (R09737, EC 2.1.1.201). Catalysed by demethylmenaquinone methyltransferase / 2-methoxy-6-polyprenyl-1,4-benzoquinol methylase: Hbal_3043.
Step 8: 5-Methoxy-2-methyl-3-(all-trans-polyprenyl)benzene-1,4-diol => 3-Demethylubiquinol. 5-Methoxy-2-methyl-3-(all-trans-polyprenyl)benzene-1,4-diol + Reduced acceptor + Oxygen <=> 3-Demethylubiquinol + Acceptor + H2O (R12067, EC 1.14.99.60). Catalysed by 3-demethoxyubiquinol 3-hydroxylase: Hbal_0296.
Step 9: 3-Demethylubiquinol => Ubiquinol. S-Adenosyl-L-methionine + 3-Demethylubiquinol <=> S-Adenosyl-L-homocysteine + Ubiquinol (R12657, EC 2.1.1.64). Catalysed by 2-polyprenyl-6-hydroxyphenyl methylase / 3-demethylubiquinone-9 3-methyltransferase: Hbal_0804.

[Pimeloyl-ACP biosynthesis, BioC-BioH pathway, malonyl-ACP => pimeloyl-ACP (module M00572, partly present)]
Step 1: Malonyl-[acyl-carrier protein] => Malonyl-[acp] methyl ester. Reaction R09543. No gene is listed for this step.
Step 2: Malonyl-[acp] methyl ester => 3-Ketoglutaryl-[acp] methyl ester. Malonyl-[acp] methyl ester + Malonyl-[acyl-carrier protein] <=> 3-Ketoglutaryl-[acp] methyl ester + CO2 + Acyl-carrier protein (R10115, EC 2.3.1.179, 2.3.1.41). Catalysed by 3-oxoacyl-[acyl-carrier-protein] synthase I: Hbal_1299, Hbal_2898, Hbal_3056; 3-oxoacyl-[acyl-carrier-protein] synthase II: Hbal_1302, Hbal_1937.
Step 3: 3-Ketoglutaryl-[acp] methyl ester => 3-Hydroxyglutaryl-[acp] methyl ester. 3-Ketoglutaryl-[acp] methyl ester + NADPH + H+ <=> 3-Hydroxyglutaryl-[acp] methyl ester + NADP+ (R10116, EC 1.1.1.100). Catalysed by 3-oxoacyl-[acyl-carrier protein] reductase: Hbal_1301, Hbal_1939, Hbal_2769.
Step 4: 3-Hydroxyglutaryl-[acp] methyl ester => Enoylglutaryl-[acp] methyl ester. Reaction R10117. No gene is listed for this step.
Step 5: Enoylglutaryl-[acp] methyl ester => Glutaryl-[acp] methyl ester. Enoylglutaryl-[acp] methyl ester + NADPH + H+ <=> Glutaryl-[acp] methyl ester + NADP+ (R10118, EC 1.3.1.10). Catalysed by enoyl-[acyl-carrier protein] reductase I: Hbal_3076.
Step 6: Glutaryl-[acp] methyl ester => 3-Ketopimeloyl-[acp] methyl ester. Glutaryl-[acp] methyl ester + Malonyl-[acyl-carrier protein] <=> 3-Ketopimeloyl-[acp] methyl ester + CO2 + Acyl-carrier protein (R10119, EC 2.3.1.179, 2.3.1.41). Catalysed by 3-oxoacyl-[acyl-carrier-protein] synthase I: Hbal_1299, Hbal_2898, Hbal_3056; 3-oxoacyl-[acyl-carrier-protein] synthase II: Hbal_1302, Hbal_1937.
Step 7: 3-Ketopimeloyl-[acp] methyl ester => 3-Hydroxypimeloyl-[acp] methyl ester. 3-Ketopimeloyl-[acp] methyl ester + NADPH + H+ <=> 3-Hydroxypimeloyl-[acp] methyl ester + NADP+ (R10120, EC 1.1.1.100). Catalysed by 3-oxoacyl-[acyl-carrier protein] reductase: Hbal_1301, Hbal_1939, Hbal_2769.
Step 8: 3-Hydroxypimeloyl-[acp] methyl ester => Enoylpimeloyl-[acp] methyl ester. Reaction R10121. No gene is listed for this step.
Step 9: Enoylpimeloyl-[acp] methyl ester => Pimeloyl-[acyl-carrier protein] methyl ester. Enoylpimeloyl-[acp] methyl ester + NADPH + H+ <=> Pimeloyl-[acyl-carrier protein] methyl ester + NADP+ (R10122, EC 1.3.1.10). Catalysed by enoyl-[acyl-carrier protein] reductase I: Hbal_3076.
Step 10: Pimeloyl-[acyl-carrier protein] methyl ester => Pimeloyl-[acyl-carrier protein]. Reaction R09725. No gene is listed for this step.

[Thiamine biosynthesis, prokaryotes, AIR (+ DXP/glycine) => TMP/TPP (module M00895, partly present)]
Step 1: Sulfur-carrier protein => Adenylyl-[sulfur-carrier protein]. Reaction R07459. No gene is listed for this step.
Step 2: Adenylyl-[sulfur-carrier protein] => Thiocarboxy-[sulfur-carrier protein]. Reaction R07461. No gene is listed for this step.
Step 3: New starting compound: Glycine => Iminoglycine. Glycine + Oxygen <=> Iminoglycine + Hydrogen peroxide (R07463, EC 1.4.3.19). Catalysed by glycine oxidase: Hbal_2130.
Step 4: 1-Deoxy-D-xylulose 5-phosphate + Iminoglycine + Thiocarboxy-[sulfur-carrier protein] => 2-[(2R,5Z)-2-Carboxy-4-methylthiazol-5(2H)-ylidene]ethyl phosphate. 1-Deoxy-D-xylulose 5-phosphate + Iminoglycine + Thiocarboxy-[sulfur-carrier protein] <=> 2-[(2R,5Z)-2-Carboxy-4-methylthiazol-5(2H)-ylidene]ethyl phosphate + Sulfur-carrier protein + 2 H2O (R10247, EC 2.8.1.10). Catalysed by thiazole synthase: Hbal_1898.
Step 5: 2-[(2R,5Z)-2-Carboxy-4-methylthiazol-5(2H)-ylidene]ethyl phosphate => 2-(2-Carboxy-4-methylthiazol-5-yl)ethyl phosphate. Reaction R09977. No gene is listed for this step.
Step 6: New starting compound: Aminoimidazole ribotide => 4-Amino-2-methyl-5-(phosphooxymethyl)pyrimidine. Aminoimidazole ribotide + S-Adenosyl-L-methionine <=> 4-Amino-2-methyl-5-(phosphooxymethyl)pyrimidine + 5'-Deoxyadenosine + L-Methionine + Formate + CO (R03472, EC 4.1.99.17). Catalysed by phosphomethylpyrimidine synthase: Hbal_2270.
Step 7: 4-Amino-2-methyl-5-(phosphooxymethyl)pyrimidine => 4-Amino-5-hydroxymethyl-2-methylpyrimidine diphosphate. ATP + 4-Amino-2-methyl-5-(phosphooxymethyl)pyrimidine <=> ADP + 4-Amino-5-hydroxymethyl-2-methylpyrimidine diphosphate (R04509, EC 2.7.4.7). Catalysed by hydroxymethylpyrimidine/phosphomethylpyrimidine kinase: Hbal_2405.
Step 8: 4-Amino-5-hydroxymethyl-2-methylpyrimidine diphosphate + 2-(2-Carboxy-4-methylthiazol-5-yl)ethyl phosphate => Thiamin monophosphate. 4-Amino-5-hydroxymethyl-2-methylpyrimidine diphosphate + 2-(2-Carboxy-4-methylthiazol-5-yl)ethyl phosphate <=> Thiamin monophosphate + Diphosphate + CO2 (R10712, EC 2.5.1.3). Catalysed by thiamine-phosphate pyrophosphorylase: Hbal_0011, Hbal_2977.
Step 9: Thiamin monophosphate => Thiamin diphosphate. ATP + Thiamin monophosphate <=> ADP + Thiamin diphosphate (R00617, EC 2.7.4.16). Catalysed by thiamine-monophosphate kinase: Hbal_1380.

[Pyridoxal phosphate biosynthesis, erythrose-4P => pyridoxal-P (module M00124, partly present)]
Step 1: D-Erythrose 4-phosphate <=> 4-Phospho-D-erythronate. Reaction R01825. No gene is listed for this step.
Step 2: 4-Phospho-D-erythronate <=> 2-Oxo-3-hydroxy-4-phosphobutanoate. Reaction R04210. No gene is listed for this step.
Step 3: 2-Oxo-3-hydroxy-4-phosphobutanoate <=> O-Phospho-4-hydroxy-L-threonine. O-Phospho-4-hydroxy-L-threonine + 2-Oxoglutarate <=> 2-Oxo-3-hydroxy-4-phosphobutanoate + L-Glutamate (R05085, EC 2.6.1.52). Catalysed by phosphoserine aminotransferase: Hbal_2409.
Step 4: O-Phospho-4-hydroxy-L-threonine => 2-Amino-3-oxo-4-phosphonooxybutyrate. O-Phospho-4-hydroxy-L-threonine + NAD+ <=> 2-Amino-3-oxo-4-phosphonooxybutyrate + NADH + H+ (R05681, EC 1.1.1.262). Catalysed by 4-hydroxythreonine-4-phosphate dehydrogenase: Hbal_1932.
Step 5: 2-Amino-3-oxo-4-phosphonooxybutyrate => 3-Amino-2-oxopropyl phosphate. 2-Amino-3-oxo-4-phosphonooxybutyrate <=> 3-Amino-2-oxopropyl phosphate + CO2 (R07406, EC 1.1.1.262). Catalysed by 4-hydroxythreonine-4-phosphate dehydrogenase: Hbal_1932.
Step 6: 3-Amino-2-oxopropyl phosphate => Pyridoxine phosphate. 3-Amino-2-oxopropyl phosphate + 1-Deoxy-D-xylulose 5-phosphate <=> Pyridoxine phosphate + Orthophosphate + 2 H2O (R05838, EC 2.6.99.2). Catalysed by pyridoxine 5-phosphate synthase: Hbal_1570.
Step 7: Pyridoxine phosphate => Pyridoxal phosphate. Pyridoxine phosphate + Oxygen <=> Hydrogen peroxide + Pyridoxal phosphate (R00278, EC 1.4.3.5). Catalysed by pyridoxamine 5'-phosphate oxidase: Hbal_1195.

[De novo pyrimidine biosynthesis, glutamine (+ PRPP) => UMP (module M00051, partly present)]
Step 1: L-Glutamine => Carbamoyl phosphate. 2 ATP + L-Glutamine + HCO3- + H2O <=> 2 ADP + Orthophosphate + L-Glutamate + Carbamoyl phosphate (R00575, EC 6.3.5.5). Catalysed by carbamoyl-phosphate synthase large subunit: Hbal_1109; carbamoyl-phosphate synthase small subunit: Hbal_1117.
Step 2: Carbamoyl phosphate => N-Carbamoyl-L-aspartate. Reaction R01397. No gene is listed for this step.
Step 3: N-Carbamoyl-L-aspartate => (S)-Dihydroorotate. Reaction R01993. No gene is listed for this step.
Step 4: (S)-Dihydroorotate => Orotate. (S)-Dihydroorotate + Quinone <=> Orotate + Hydroquinone (R01868, EC 1.3.5.2). Catalysed by dihydroorotate dehydrogenase: Hbal_0903.
Step 5: Orotate + 5-Phospho-alpha-D-ribose 1-diphosphate => Orotidine 5'-phosphate. Orotidine 5'-phosphate + Diphosphate <=> Orotate + 5-Phospho-alpha-D-ribose 1-diphosphate (R01870, EC 2.4.2.10). Catalysed by orotate phosphoribosyltransferase: Hbal_1569.
Step 6: Orotidine 5'-phosphate => UMP. Orotidine 5'-phosphate <=> UMP + CO2 (R00965, EC 4.1.1.23). Catalysed by orotidine-5'-phosphate decarboxylase: Hbal_0078.

[Pantothenate biosynthesis, valine/L-aspartate => pantothenate (module M00119, partly present)]
Step 1: L-Valine <=> 3-Methyl-2-oxobutanoic acid. L-Valine + 2-Oxoglutarate <=> 3-Methyl-2-oxobutanoic acid + L-Glutamate (R01214, EC 2.6.1.42). Catalysed by branched-chain amino acid aminotransferase: Hbal_0316, Hbal_0839.
Step 2: 3-Methyl-2-oxobutanoic acid => 2-Dehydropantoate. 5,10-Methylenetetrahydrofolate + 3-Methyl-2-oxobutanoic acid + H2O <=> Tetrahydrofolate + 2-Dehydropantoate (R01226, EC 2.1.2.11). Catalysed by 3-methyl-2-oxobutanoate hydroxymethyltransferase: Hbal_1956.
Step 3: 2-Dehydropantoate => (R)-Pantoate. Reaction R02472. No gene is listed for this step.
Step 4: New starting compound: L-Aspartate => beta-Alanine. L-Aspartate <=> beta-Alanine + CO2 (R00489, EC 4.1.1.11). Catalysed by aspartate 1-decarboxylase: Hbal_2185.
Step 5: (R)-Pantoate + beta-Alanine => Pantothenate. ATP + (R)-Pantoate + beta-Alanine <=> AMP + Diphosphate + Pantothenate (R02473, EC 6.3.2.1). Catalysed by pantoate--beta-alanine ligase: Hbal_2012.

[C1-unit interconversion, prokaryotes (module M00140, partly present)]
Step 1: Tetrahydrofolate => 5,10-Methylenetetrahydrofolate. 5,10-Methylenetetrahydrofolate + Glycine + H2O <=> Tetrahydrofolate + L-Serine (R00945, EC 2.1.2.1). Catalysed by glycine hydroxymethyltransferase: Hbal_1373.
Step 2: 5,10-Methylenetetrahydrofolate <=> 5,10-Methenyltetrahydrofolate. 5,10-Methylenetetrahydrofolate + NADP+ <=> 5,10-Methenyltetrahydrofolate + NADPH (R01220, EC 1.5.1.5). Catalysed by methylenetetrahydrofolate dehydrogenase (NADP+) / methenyltetrahydrofolate cyclohydrolase: Hbal_2913.
Step 3: 5,10-Methenyltetrahydrofolate <=> 10-Formyltetrahydrofolate. 5,10-Methenyltetrahydrofolate + H2O <=> 10-Formyltetrahydrofolate + H+ (R01655, EC 3.5.4.9). Catalysed by methylenetetrahydrofolate dehydrogenase (NADP+) / methenyltetrahydrofolate cyclohydrolase: Hbal_2913.
Step 4: 10-Formyltetrahydrofolate => Tetrahydrofolate. Reaction R00943. No gene is listed for this step.

[Further reactions]
* Uroporphyrinogen III => Precorrin 2. 2 S-Adenosyl-L-methionine + Uroporphyrinogen III <=> 2 S-Adenosyl-L-homocysteine + Precorrin 2 (R03194, EC 2.1.1.107). Catalysed by uroporphyrin-III C-methyltransferase: Hbal_0501, Hbal_2778.
* Hydrogenobyrinate a,c diamide => Cob(II)yrinate a,c diamide. Hydrogenobyrinate a,c diamide + Cobalt ion + ATP + H2O <=> Cob(II)yrinate a,c diamide + Orthophosphate + ADP + H+ (R05227, EC 6.6.1.2). Catalysed by cobaltochelatase CobS: Hbal_0788; cobaltochelatase CobT: Hbal_0789.
* Demethylmenaquinol => Menaquinol. Demethylmenaquinol + S-Adenosyl-L-methionine <=> Menaquinol + S-Adenosyl-L-homocysteine (R09736, EC 2.1.1.163). Catalysed by demethylmenaquinone methyltransferase / 2-methoxy-6-polyprenyl-1,4-benzoquinol methylase: Hbal_3043.
* Coproporphyrin III => Fe-coproporphyrin III. Fe-coproporphyrin III + 2 H+ <=> Coproporphyrin III + Fe2+ (R11329, EC 4.99.1.9). Catalysed by protoporphyrin/coproporphyrin ferrochelatase: Hbal_3150.
* Glycine => 5-Aminolevulinate. Succinyl-CoA + Glycine <=> 5-Aminolevulinate + CoA + CO2 (R00830, EC 2.3.1.37). Catalysed by 5-aminolevulinate synthase: Hbal_1370.
* D-Glucose 1-phosphate => UDP-glucose. UTP + D-Glucose 1-phosphate <=> Diphosphate + UDP-glucose (R00289, EC 2.7.7.9). Catalysed by UTP--glucose-1-phosphate uridylyltransferase: Hbal_2422.
* UDP-glucose => UDP-glucuronate. UDP-glucose + H2O + 2 NAD+ <=> UDP-glucuronate + 2 NADH + 2 H+ (R00286, EC 1.1.1.22). Catalysed by UDPglucose 6-dehydrogenase: Hbal_3189.
* L-Gulonate => L-Gulono-1,4-lactone. L-Gulono-1,4-lactone + H2O <=> L-Gulonate (R02933, EC 3.1.1.17). Catalysed by gluconolactonase: Hbal_3079.
* Thiamin monophosphate => Thiamine. Thiamin monophosphate + H2O <=> Thiamine + Orthophosphate (R02135, EC 3.1.3.1). Catalysed by alkaline phosphatase: Hbal_0914.
* 8-Amino-7-(carboxyamino)nonanoate => Dethiobiotin. 8-Amino-7-(carboxyamino)nonanoate + ATP <=> Dethiobiotin + ADP + Orthophosphate (R12934, EC 6.3.3.3). Catalysed by dethiobiotin synthetase: Hbal_0562.
* Chorismate => 4-Amino-4-deoxychorismate. Chorismate + L-Glutamine <=> 4-Amino-4-deoxychorismate + L-Glutamate (R01716, EC 2.6.1.85). Catalysed by para-aminobenzoate synthetase component I: Hbal_0838.
* Phylloquinone => Phylloquinol. Phylloquinone + NADH + H+ <=> Phylloquinol + NAD+ (R03816, EC 1.6.5.2). Catalysed by NAD(P)H dehydrogenase (quinone): Hbal_0613.
* Heme => Heme O. Heme + H2O + trans,trans-Farnesyl diphosphate <=> Heme O + Diphosphate (R07411, EC 2.5.1.141). Catalysed by heme o synthase: Hbal_1025.
* Heme O => Heme A. Heme O + H2O + 2 Acceptor <=> Heme A + 2 Reduced acceptor (R07412, EC 1.17.99.9). Catalysed by heme a synthase: Hbal_1882.
* GTP => 7,8-Dihydroneopterin 3'-triphosphate. GTP + H2O <=> 7,8-Dihydroneopterin 3'-triphosphate + Formate (R00424, EC 3.5.4.16). Catalysed by GTP cyclohydrolase IA: Hbal_2379.
* 4-Methyl-5-(2-phosphooxyethyl)thiazole + 4-Amino-5-hydroxymethyl-2-methylpyrimidine diphosphate => Thiamin monophosphate. 4-Amino-5-hydroxymethyl-2-methylpyrimidine diphosphate + 4-Methyl-5-(2-phosphooxyethyl)thiazole <=> Diphosphate + Thiamin monophosphate (R03223, EC 2.5.1.3). Catalysed by thiamine-phosphate pyrophosphorylase: Hbal_0011, Hbal_2977.
* Menaquinone => Menaquinol. Menaquinone + H+ + NADH <=> Menaquinol + NAD+ (R02964, EC 1.6.5.2). Catalysed by NAD(P)H dehydrogenase (quinone): Hbal_0613.
* NAD+ => NADP+. ATP + NAD+ <=> ADP + NADP+ (R00104, EC 2.7.1.23). Catalysed by NAD+ kinase: Hbal_2124.
* Dihydrofolate <=> Folate. Dihydrofolate + NAD+ <=> Folate + NADH + H+ (R02235, EC 1.5.1.3). Catalysed by dihydrofolate reductase: Hbal_0457.
* Folate => Tetrahydrofolate. Tetrahydrofolate + 2 NAD+ <=> Folate + 2 NADH + 2 H+ (R00937, EC 1.5.1.3). Catalysed by dihydrofolate reductase: Hbal_0457.
* Tetrahydrofolate <=> THF-L-glutamate. ATP + Tetrahydrofolate + L-Glutamate <=> ADP + Orthophosphate + THF-L-glutamate (R00942, EC 6.3.2.17). Catalysed by dihydrofolate synthase / folylpolyglutamate synthase: Hbal_2342.
* Folate => Tetrahydrofolate. Tetrahydrofolate + 2 NADP+ <=> Folate + 2 NADPH + 2 H+ (R00940, EC 1.5.1.3). Catalysed by dihydrofolate reductase: Hbal_0457.
* Dihydrofolate <=> Folate. Dihydrofolate + NADP+ <=> Folate + NADPH + H+ (R02236, EC 1.5.1.3). Catalysed by dihydrofolate reductase: Hbal_0457.
* UDP-glucuronate <=> UDP-D-galacturonate (R01385, EC 5.1.3.6). Catalysed by UDP-glucuronate 4-epimerase: Hbal_1809.
* 4-Amino-5-hydroxymethyl-2-methylpyrimidine => 4-Amino-2-methyl-5-(phosphooxymethyl)pyrimidine. ATP + 4-Amino-5-hydroxymethyl-2-methylpyrimidine <=> ADP + 4-Amino-2-methyl-5-(phosphooxymethyl)pyrimidine (R03471, EC 2.7.1.49). Catalysed by hydroxymethylpyrimidine/phosphomethylpyrimidine kinase: Hbal_2405.
* Enzyme N6-(dihydrolipoyl)lysine <=> Enzyme N6-(lipoyl)lysine. Enzyme N6-(dihydrolipoyl)lysine + NAD+ <=> Enzyme N6-(lipoyl)lysine + NADH + H+ (R07618, EC 1.8.1.4). Catalysed by dihydrolipoyl dehydrogenase: Hbal_1617, Hbal_1685, Hbal_2239.
* Pyridoxal <=> Pyridoxal phosphate. ATP + Pyridoxal <=> ADP + Pyridoxal phosphate (R00174, EC 2.7.1.35). Catalysed by pyridoxine kinase: Hbal_0267.
* L-Methionine => S-Adenosyl-L-methionine. Orthophosphate + Diphosphate + S-Adenosyl-L-methionine <=> ATP + L-Methionine + H2O (R00177, EC 2.5.1.6). Catalysed by S-adenosylmethionine synthetase: Hbal_3057.
* Cob(I)alamin => Cobamide coenzyme. ATP + Cob(I)alamin <=> Triphosphate + Cobamide coenzyme (R01492, EC 2.5.1.17). Catalysed by cob(I)alamin adenosyltransferase: Hbal_0246; cob(I)alamin adenosyltransferase: Hbal_2154.
* Pyridoxine <=> Pyridoxine phosphate. ATP + Pyridoxine <=> ADP + Pyridoxine phosphate (R01909, EC 2.7.1.35). Catalysed by pyridoxine kinase: Hbal_0267.
* 3-(4-Hydroxyphenyl)pyruvate => Homogentisate. 3-(4-Hydroxyphenyl)pyruvate + Oxygen <=> Homogentisate + CO2 (R02521, EC 1.13.11.27). Catalysed by 4-hydroxyphenylpyruvate dioxygenase: Hbal_2664.
* L-Cysteine => [Enzyme]-S-sulfanylcysteine. [Enzyme]-cysteine + L-Cysteine <=> [Enzyme]-S-sulfanylcysteine + L-Alanine (R07460, EC 2.8.1.7). Catalysed by cysteine desulfurase: Hbal_1442.
* 7,8-Dihydrobiopterin => Tetrahydrobiopterin. Tetrahydrobiopterin + NADP+ <=> 7,8-Dihydrobiopterin + NADPH + H+ (R11765, EC 1.5.1.3). Catalysed by dihydrofolate reductase: Hbal_0457.
* THF-polyglutamate <=> THF-polyglutamate. ATP + THF-polyglutamate(n) + L-Glutamate <=> ADP + Orthophosphate + THF-polyglutamate(n+1) (R04241, EC 6.3.2.17). Catalysed by dihydrofolate synthase / folylpolyglutamate synthase: Hbal_2342.

[Modules complete in this genome]
* Adenine ribonucleotide biosynthesis, IMP => ADP,ATP (M00049)
* Pyrimidine ribonucleotide biosynthesis, UMP => UDP/UTP,CDP/CTP (M00052)
* NAD biosynthesis, aspartate => quinolinate => NAD (M00115)
* Glutathione biosynthesis, glutamate => glutathione (M00118)
* Coenzyme A biosynthesis, pantothenate => CoA (M00120)
* Cobalamin biosynthesis, cobyrinate a,c-diamide => cobalamin (M00122)
* Biotin biosynthesis, pimeloyl-ACP/CoA => biotin (M00123)
* Lipoic acid biosynthesis, plants and bacteria, octanoyl-ACP => dihydrolipoyl-E2/H (M00881)
* Molybdenum cofactor biosynthesis, GTP => molybdenum cofactor (M00880)
